Gut microbiome atlas model msp_0032: Synthesis and degradation of ketone bodies
Organism: Alistipes onderdonkii (metagenomic species pangenome msp_0032)
3 reactions.
The model file names no subsystems; reactions are grouped by the subsystem or pathway that their identifiers have in BiGG, VMH, KEGG or MetaCyc, so a group may be only a fragment of its pathway.

reaction | equation | compartment | EC | gene rule | PMID
(S)-3-Hydroxy-3-methylglutaryl-CoA acetoacetate-lyase | HMG-CoA ⇌ Acetyl-CoA + Acetoacetate | cytosol | 4.1.3.4 | - | -
Succinyl-CoA:3-oxo-acid CoA-transferase | Succinyl-CoA + Acetoacetate ⇌ Succinate + Acetoacetyl-CoA | cytosol | 2.8.3.5 | - | -
(R)-3-Hydroxybutanoate:NAD+ oxidoreductase | NAD + (R)-3-Hydroxybutanoate ⇌ NADH + H+ + Acetoacetate | cytosol | 1.1.1.30 | - | -